modelSCE_Insulin (edkerk/pcSecYeastSpecies): Reactions with no subsystem (part 37 of 132)
Organism: Saccharomyces cerevisiae S288C
21258 reactions and 874 genes.

7028. YHL036W_cycle_accumulation
   YHL036W_misf → YHL036W_misf2  (endoplasmic reticulum)

7029. YHL036W cycle accumulation sec acc kar2p complex (YHL036W_cycle_accumulation_sec_acc_Kar2p_complex)
   140 H2O + 140 ATP + YHL036W_misf2 → 140 H+ + 140 phosphate + 140 ADP + YHL036W_misfolding_acc  (endoplasmic reticulum)

7030. YHL036W ERAD sec Dsk2p Rad23p Uba1p complex (YHL036W_ERAD7C_sec_Dsk2p_Rad23p_Uba1p_complex)
   YHL036W_misf_G6 → YHL036W_misfolding  (cytoplasm)

7031. YHL036W_degradation_misfolding_c
   YHL036W_misfolding → YHL036W_subunit  (cytoplasm)

7032. r_YHL036W_subunit_degradation
   709 H2O + 709 ATP + YHL036W_subunit → 709 H+ + 709 phosphate + 19 L-glutamate + 14 L-methionine + 33 L-alanine + 9 L-glutamine + 709 ADP + 13 L-aspartate + 40 L-glycine + 13 L-arginine + 16 L-asparagine + 52 L-serine + 9 L-cysteine + 8 L-histidine + 47 L-isoleucine + 24 L-proline + 27 L-threonine + 10 L-tryptophan + 20 L-tyrosine + 61 L-leucine + 28 L-lysine + 51 L-phenylalanine + 53 L-valine  (cytoplasm)

7033. YHL036W_COPII_TransM_ERGL1B_sec_Sec12p_Sar1p_Sec23p_Sec24p_Bet1p_Bos1p_complex Pre budding complex forming for soluble proteins (YHL036W_COPII_TransM_ERGL1B_sec_Sec12p_Sar1p_Sec23p_Sec24p_Bet1p_Bos1p_complex)
   H2O + GTP + YHL036W → H+ + phosphate + GDP + YHL036W_COP_coated  (endoplasmic reticulum)

7034. YHL036W Mature (YHL036W_Mature)
   YHL036W → YHL036W_mature  (Golgi)

7035. YHR001W_A folding into m (YHR001W_A_folding_m)
   YHR001W_A_peptide → YHR001W_A_folding  (mitochondrion)

7036. YHR001W_A Misfolding (YHR001W_A_misfold_m)
   YHR001W_A_folding → YHR001W_A_misfolding  (mitochondrion)

7037. YHR001W_A Misfolding (YHR001W_A_degradation_misfolding_m)
   YHR001W_A_misfolding → YHR001W_A_subunit  (mitochondrion)

7038. YHR002W folding into m (YHR002W_folding_m)
   YHR002W_peptide → YHR002W_folding  (mitochondrion)

7039. YHR002W Misfolding (YHR002W_misfold_m)
   YHR002W_folding → YHR002W_misfolding  (mitochondrion)

7040. YHR002W Misfolding (YHR002W_degradation_misfolding_m)
   YHR002W_misfolding → YHR002W_subunit  (mitochondrion)

7041. YHR007C ERAD misfold sec Kar2p complex (YHR007C_misfold_ERAD_sec_Kar2p_complex)
   13 H2O + 13 ATP + YHR007C → 13 H+ + 13 phosphate + 13 ADP + YHR007C_misf  (endoplasmic reticulum)

7042. YHR007C_ERAD2B
   YHR007C_misf → YHR007C_misf_G1  (endoplasmic reticulum)

7043. YHR007C_ER no real function3 (YHR007C_ERAD3B)
   YHR007C_misf_G1 → YHR007C_misf_G2  (endoplasmic reticulum)

7044. YHR007C_ER no real function4 (YHR007C_ERAD4B)
   YHR007C_misf_G2 → YHR007C_misf_G3  (endoplasmic reticulum)

7045. YHR007C_GPImisfoldII (YHR007C_ERAD5B)
   YHR007C_misf_G3 → YHR007C_misf_G4  (endoplasmic reticulum)

7046. YHR007C_Survaliancecplx formation of misfoled protein_Yos9p_Hrd3p_Hrd1p_Usa1p_Der1p (YHR007C_ERADL_sec_Cue1p_Ubc6p_Ubc7p_Yos9p_Hrd1p_Hrd3p_Der1p_Usa1p_complex)
   YHR007C_misf_G4 → YHR007C_misf_G5  (endoplasmic reticulum)

7047. YHR007C_cycle_accumulation
   YHR007C_misf → YHR007C_misf2  (endoplasmic reticulum)

7048. YHR007C cycle accumulation sec acc kar2p complex (YHR007C_cycle_accumulation_sec_acc_Kar2p_complex)
   130 H2O + 130 ATP + YHR007C_misf2 → 130 H+ + 130 phosphate + 130 ADP + YHR007C_misfolding_acc  (endoplasmic reticulum)

7049. YHR007C ERAD sec Dsk2p Rad23p Uba1p complex (YHR007C_ERAD7C_sec_Dsk2p_Rad23p_Uba1p_complex)
   YHR007C_misf_G6 → YHR007C_misfolding  (cytoplasm)

7050. YHR007C_degradation_misfolding_c
   YHR007C_misfolding → YHR007C_subunit  (cytoplasm)

7051. r_YHR007C_subunit_degradation
   689 H2O + 689 ATP + YHR007C_subunit → 689 H+ + 689 phosphate + 31 L-glutamate + 19 L-methionine + 30 L-alanine + 17 L-glutamine + 689 ADP + 25 L-aspartate + 34 L-glycine + 25 L-arginine + 18 L-asparagine + 32 L-serine + 4 L-cysteine + 18 L-histidine + 33 L-isoleucine + 30 L-proline + 28 L-threonine + 7 L-tryptophan + 29 L-tyrosine + 52 L-leucine + 37 L-lysine + 27 L-phenylalanine + 35 L-valine  (cytoplasm)

7052. YHR007C_COPII_TransM_ERGL1B_sec_Sec12p_Sar1p_Sec23p_Sec24p_Bet1p_Bos1p_complex Pre budding complex forming for soluble proteins (YHR007C_COPII_TransM_ERGL1B_sec_Sec12p_Sar1p_Sec23p_Sec24p_Bet1p_Bos1p_complex)
   H2O + GTP + YHR007C → H+ + phosphate + GDP + YHR007C_COP_coated  (endoplasmic reticulum)

7053. YHR007C Mature (YHR007C_Mature)
   YHR007C → YHR007C_mature  (Golgi)

7054. YHR008C folding into m (YHR008C_folding_m)
   YHR008C_peptide → YHR008C_folding  (mitochondrion)

7055. YHR008C Misfolding (YHR008C_misfold_m)
   YHR008C_folding → YHR008C_misfolding  (mitochondrion)

7056. YHR008C Misfolding (YHR008C_degradation_misfolding_m)
   YHR008C_misfolding → YHR008C_subunit  (mitochondrion)

7057. YHR011W folding into m (YHR011W_folding_m)
   YHR011W_peptide → YHR011W_folding  (mitochondrion)

7058. YHR011W Misfolding (YHR011W_misfold_m)
   YHR011W_folding → YHR011W_misfolding  (mitochondrion)

7059. YHR011W Misfolding (YHR011W_degradation_misfolding_m)
   YHR011W_misfolding → YHR011W_subunit  (mitochondrion)

7060. YHR037W folding into m (YHR037W_folding_m)
   YHR037W_peptide → YHR037W_folding  (mitochondrion)

7061. YHR037W Misfolding (YHR037W_misfold_m)
   YHR037W_folding → YHR037W_misfolding  (mitochondrion)

7062. YHR037W Misfolding (YHR037W_degradation_misfolding_m)
   YHR037W_misfolding → YHR037W_subunit  (mitochondrion)

7063. YHR039C A ERAD misfold sec Kar2p complex (YHR039C_A_misfold_ERAD_sec_Kar2p_complex)
   3 H2O + 3 ATP + YHR039C_A → 3 H+ + 3 phosphate + 3 ADP + YHR039C_A_misf  (endoplasmic reticulum)

7064. YHR039C_A_ERAD2B
   YHR039C_A_misf → YHR039C_A_misf_G1  (endoplasmic reticulum)

7065. YHR039C_A_ER no real function3 (YHR039C_A_ERAD3B)
   YHR039C_A_misf_G1 → YHR039C_A_misf_G2  (endoplasmic reticulum)

7066. YHR039C_A_ER no real function4 (YHR039C_A_ERAD4B)
   YHR039C_A_misf_G2 → YHR039C_A_misf_G3  (endoplasmic reticulum)

7067. YHR039C A GPImisfoldII (YHR039C_A_ERAD5B)
   YHR039C_A_misf_G3 → YHR039C_A_misf_G4  (endoplasmic reticulum)

7068. YHR039C_A_Survaliancecplx formation of misfoled protein_Yos9p_Hrd3p_Hrd1p_Usa1p_Der1p (YHR039C_A_ERADL_sec_Cue1p_Ubc6p_Ubc7p_Yos9p_Hrd1p_Hrd3p_Der1p_Usa1p_complex)
   YHR039C_A_misf_G4 → YHR039C_A_misf_G5  (endoplasmic reticulum)

7069. YHR039C_A_cycle_accumulation
   YHR039C_A_misf → YHR039C_A_misf2  (endoplasmic reticulum)

7070. YHR039C A cycle accumulation sec acc kar2p complex (YHR039C_A_cycle_accumulation_sec_acc_Kar2p_complex)
   30 H2O + 30 ATP + YHR039C_A_misf2 → 30 H+ + 30 phosphate + 30 ADP + YHR039C_A_misfolding_acc  (endoplasmic reticulum)

7071. YHR039C A ERAD sec Dsk2p Rad23p Uba1p complex (YHR039C_A_ERAD7C_sec_Dsk2p_Rad23p_Uba1p_complex)
   YHR039C_A_misf_G6 → YHR039C_A_misfolding  (cytoplasm)

7072. YHR039C_A_degradation_misfolding_c
   YHR039C_A_misfolding → YHR039C_A_subunit  (cytoplasm)

7073. r_YHR039C_A_subunit_degradation
   148 H2O + 148 ATP + YHR039C_A_subunit → 148 H+ + 148 phosphate + 15 L-glutamate + 2 L-methionine + 14 L-alanine + 7 L-glutamine + 148 ADP + 6 L-aspartate + 6 L-glycine + 2 L-arginine + 3 L-asparagine + 4 L-serine + 2 L-histidine + 10 L-isoleucine + L-proline + 3 L-threonine + 2 L-tyrosine + 8 L-leucine + 22 L-lysine + L-phenylalanine + 7 L-valine  (cytoplasm)

7074. YHR039C_A_s_COPII_normal_ERGL1A_sec_Sec12p_Sar1p_Sec23p_Sec24p_Erv29p_Bet1p_Bos1p_complex Pre budding complex forming for soluble proteins (YHR039C_A_COPII_normal_ERGL1A_sec_Sec12p_Sar1p_Sec23p_Sec24p_Erv29p_Bet1p_Bos1p_complex)
   H2O + GTP + YHR039C_A → H+ + phosphate + GDP + YHR039C_A_COP_coated  (endoplasmic reticulum)

7075. YHR039C_A Mature (YHR039C_A_Mature)
   YHR039C_A → YHR039C_A_mature  (Golgi)

7076. YHR042W ERAD misfold sec Kar2p complex (YHR042W_misfold_ERAD_sec_Kar2p_complex)
   17 H2O + 17 ATP + YHR042W → 17 H+ + 17 phosphate + 17 ADP + YHR042W_misf  (endoplasmic reticulum)

7077. YHR042W_ERAD2B
   YHR042W_misf → YHR042W_misf_G1  (endoplasmic reticulum)

7078. YHR042W_ER no real function3 (YHR042W_ERAD3B)
   YHR042W_misf_G1 → YHR042W_misf_G2  (endoplasmic reticulum)

7079. YHR042W_ER no real function4 (YHR042W_ERAD4B)
   YHR042W_misf_G2 → YHR042W_misf_G3  (endoplasmic reticulum)

7080. YHR042W_GPImisfoldII (YHR042W_ERAD5B)
   YHR042W_misf_G3 → YHR042W_misf_G4  (endoplasmic reticulum)

7081. YHR042W_Survaliancecplx formation of misfoled protein_Yos9p_Hrd3p_Hrd1p_Usa1p_Der1p (YHR042W_ERADL_sec_Cue1p_Ubc6p_Ubc7p_Yos9p_Hrd1p_Hrd3p_Der1p_Usa1p_complex)
   YHR042W_misf_G4 → YHR042W_misf_G5  (endoplasmic reticulum)

7082. YHR042W_cycle_accumulation
   YHR042W_misf → YHR042W_misf2  (endoplasmic reticulum)

7083. YHR042W cycle accumulation sec acc kar2p complex (YHR042W_cycle_accumulation_sec_acc_Kar2p_complex)
   170 H2O + 170 ATP + YHR042W_misf2 → 170 H+ + 170 phosphate + 170 ADP + YHR042W_misfolding_acc  (endoplasmic reticulum)

7084. YHR042W ERAD sec Dsk2p Rad23p Uba1p complex (YHR042W_ERAD7C_sec_Dsk2p_Rad23p_Uba1p_complex)
   YHR042W_misf_G6 → YHR042W_misfolding  (cytoplasm)

7085. YHR042W_degradation_misfolding_c
   YHR042W_misfolding → YHR042W_subunit  (cytoplasm)

7086. r_YHR042W_subunit_degradation
   871 H2O + 871 ATP + YHR042W_subunit → 871 H+ + 871 phosphate + 42 L-glutamate + 13 L-methionine + 46 L-alanine + 22 L-glutamine + 871 ADP + 45 L-aspartate + 41 L-glycine + 21 L-arginine + 43 L-asparagine + 54 L-serine + 4 L-cysteine + 12 L-histidine + 36 L-isoleucine + 35 L-proline + 36 L-threonine + 5 L-tryptophan + 27 L-tyrosine + 62 L-leucine + 44 L-lysine + 35 L-phenylalanine + 48 L-valine  (cytoplasm)

7087. YHR042W_COPII_TransM_ERGL1B_sec_Sec12p_Sar1p_Sec23p_Sec24p_Bet1p_Bos1p_complex Pre budding complex forming for soluble proteins (YHR042W_COPII_TransM_ERGL1B_sec_Sec12p_Sar1p_Sec23p_Sec24p_Bet1p_Bos1p_complex)
   H2O + GTP + YHR042W → H+ + phosphate + GDP + YHR042W_COP_coated  (endoplasmic reticulum)

7088. YHR042W Mature (YHR042W_Mature)
   YHR042W → YHR042W_mature  (Golgi)

7089. YHR043C folding into n (YHR043C_folding_n)
   YHR043C_peptide → YHR043C_folding  (nucleus)

7090. YHR043C Misfolding (YHR043C_misfold_n)
   YHR043C_folding → YHR043C_misfolding  (nucleus)

7091. YHR043C Misfolding (YHR043C_degradation_misfolding_n)
   YHR043C_misfolding → YHR043C_subunit  (nucleus)

7092. YHR051W folding into m (YHR051W_folding_m)
   YHR051W_peptide → YHR051W_folding  (mitochondrion)

7093. YHR051W Misfolding (YHR051W_misfold_m)
   YHR051W_folding → YHR051W_misfolding  (mitochondrion)

7094. YHR051W Misfolding (YHR051W_degradation_misfolding_m)
   YHR051W_misfolding → YHR051W_subunit  (mitochondrion)

7095. YHR067W folding into m (YHR067W_folding_m)
   YHR067W_peptide → YHR067W_folding  (mitochondrion)

7096. YHR067W Misfolding (YHR067W_misfold_m)
   YHR067W_folding → YHR067W_misfolding  (mitochondrion)

7097. YHR067W Misfolding (YHR067W_degradation_misfolding_m)
   YHR067W_misfolding → YHR067W_subunit  (mitochondrion)

7098. YHR072W ERAD misfold sec Kar2p complex (YHR072W_misfold_ERAD_sec_Kar2p_complex)
   18 H2O + 18 ATP + YHR072W → 18 H+ + 18 phosphate + 18 ADP + YHR072W_misf  (endoplasmic reticulum)

7099. YHR072W_ERAD2B
   YHR072W_misf → YHR072W_misf_G1  (endoplasmic reticulum)

7100. YHR072W_ER no real function3 (YHR072W_ERAD3B)
   YHR072W_misf_G1 → YHR072W_misf_G2  (endoplasmic reticulum)

7101. YHR072W_ER no real function4 (YHR072W_ERAD4B)
   YHR072W_misf_G2 → YHR072W_misf_G3  (endoplasmic reticulum)

7102. YHR072W_GPImisfoldII (YHR072W_ERAD5B)
   YHR072W_misf_G3 → YHR072W_misf_G4  (endoplasmic reticulum)

7103. YHR072W_Survaliancecplx formation of misfoled protein_Yos9p_Hrd3p_Hrd1p_Usa1p_Der1p (YHR072W_ERADL_sec_Cue1p_Ubc6p_Ubc7p_Yos9p_Hrd1p_Hrd3p_Der1p_Usa1p_complex)
   YHR072W_misf_G4 → YHR072W_misf_G5  (endoplasmic reticulum)

7104. YHR072W_cycle_accumulation
   YHR072W_misf → YHR072W_misf2  (endoplasmic reticulum)

7105. YHR072W cycle accumulation sec acc kar2p complex (YHR072W_cycle_accumulation_sec_acc_Kar2p_complex)
   180 H2O + 180 ATP + YHR072W_misf2 → 180 H+ + 180 phosphate + 180 ADP + YHR072W_misfolding_acc  (endoplasmic reticulum)

7106. YHR072W ERAD sec Dsk2p Rad23p Uba1p complex (YHR072W_ERAD7C_sec_Dsk2p_Rad23p_Uba1p_complex)
   YHR072W_misf_G6 → YHR072W_misfolding  (cytoplasm)

7107. YHR072W_degradation_misfolding_c
   YHR072W_misfolding → YHR072W_subunit  (cytoplasm)

7108. r_YHR072W_subunit_degradation
   950 H2O + 950 ATP + YHR072W_subunit → 950 H+ + 950 phosphate + 51 L-glutamate + 16 L-methionine + 45 L-alanine + 21 L-glutamine + 950 ADP + 30 L-aspartate + 48 L-glycine + 31 L-arginine + 28 L-asparagine + 51 L-serine + 15 L-cysteine + 20 L-histidine + 42 L-isoleucine + 41 L-proline + 43 L-threonine + 17 L-tryptophan + 40 L-tyrosine + 66 L-leucine + 41 L-lysine + 42 L-phenylalanine + 44 L-valine  (cytoplasm)

7109. YHR072W_s_COPII_normal_ERGL1A_sec_Sec12p_Sar1p_Sec23p_Sec24p_Erv29p_Bet1p_Bos1p_complex Pre budding complex forming for soluble proteins (YHR072W_COPII_normal_ERGL1A_sec_Sec12p_Sar1p_Sec23p_Sec24p_Erv29p_Bet1p_Bos1p_complex)
   H2O + GTP + YHR072W → H+ + phosphate + GDP + YHR072W_COP_coated  (endoplasmic reticulum)

7110. YHR072W Mature (YHR072W_Mature)
   YHR072W → YHR072W_mature  (Golgi)

7111. YHR072W_mature_GLER3_final demand (YHR072W_GLER3_Final_demand)
   YHR072W_mature → YHR072W_folding  (endoplasmic reticulum)

7112. YHR074W folding into n (YHR074W_folding_n)
   YHR074W_peptide → YHR074W_folding  (nucleus)

7113. YHR074W Misfolding (YHR074W_misfold_n)
   YHR074W_folding → YHR074W_misfolding  (nucleus)

7114. YHR074W Misfolding (YHR074W_degradation_misfolding_n)
   YHR074W_misfolding → YHR074W_subunit  (nucleus)

7115. YHR079C_degradation_misfolding_c
   YHR079C_misfolding → YHR079C_subunit  (cytoplasm)

7116. r_YHR079C_subunit_degradation
   1426 H2O + 1426 ATP + YHR079C_subunit → 1426 H+ + 1426 phosphate + 72 L-glutamate + 25 L-methionine + 40 L-alanine + 33 L-glutamine + 1426 ADP + 72 L-aspartate + 54 L-glycine + 57 L-arginine + 68 L-asparagine + 114 L-serine + 13 L-cysteine + 25 L-histidine + 80 L-isoleucine + 54 L-proline + 48 L-threonine + 8 L-tryptophan + 39 L-tyrosine + 118 L-leucine + 72 L-lysine + 51 L-phenylalanine + 55 L-valine  (cytoplasm)

7117. YHR079C M8 GLNG Golgi N linked glycosylation I sec Och1p complex (YHR079C_GLNG_Golgi_N_linked_glycosylation_I_sec_Och1p_complex)
   4 GDP-alpha-D-mannose + YHR079C_M8 → 4 GDP + YHR079C_M8_GNG_G1  (Golgi)

7118. YHR079C M8 GLNG Golgi N linked glycosylation II sec MPOLI complex (YHR079C_GLNG_Golgi_N_linked_glycosylation_II_sec_MPOLI_complex)
   36 GDP-alpha-D-mannose + YHR079C_M8_GNG_G1 → 36 GDP + YHR079C_M8_GNG_G2  (Golgi)

7119. YHR079C M8 GLNG Golgi N linked glycosylation III sec MPoLII complex (YHR079C_GLNG_Golgi_N_linked_glycosylation_III_sec_MPoLII_complex)
   120 GDP-alpha-D-mannose + YHR079C_M8_GNG_G2 → 120 GDP + YHR079C_M8_GNG_G3  (Golgi)

7120. YHR079C M8 GLNG Golgi N linked glycosylation II sec Mnn1p Mnn2p Mnn5p complex (YHR079C_GLNG_Golgi_N_linked_glycosylation_II_sec_Mnn1p_Mnn2p_Mnn5p_complex)
   4 GDP-alpha-D-mannose + YHR079C_M8_GNG_G3 → 4 GDP + YHR079C_M8_GNG_G4  (Golgi)

7121. YHR079C_M8_GNG_G4 Mature (YHR079C_Mature)
   YHR079C_M8_GNG_G4 → YHR079C_M8_GNG_G4_mature  (Golgi)

7122. YHR091C folding into m (YHR091C_folding_m)
   YHR091C_peptide → YHR091C_folding  (mitochondrion)

7123. YHR091C Misfolding (YHR091C_misfold_m)
   YHR091C_folding → YHR091C_misfolding  (mitochondrion)

7124. YHR091C Misfolding (YHR091C_degradation_misfolding_m)
   YHR091C_misfolding → YHR091C_subunit  (mitochondrion)

7125. YHR092C_degradation_misfolding_c
   YHR092C_misfolding → YHR092C_subunit  (cytoplasm)

7126. r_YHR092C_subunit_degradation
   748 H2O + 748 ATP + YHR092C_subunit → 748 H+ + 748 phosphate + 28 L-glutamate + 21 L-methionine + 41 L-alanine + 14 L-glutamine + 748 ADP + 21 L-aspartate + 53 L-glycine + 18 L-arginine + 22 L-asparagine + 40 L-serine + 13 L-cysteine + 5 L-histidine + 43 L-isoleucine + 22 L-proline + 36 L-threonine + 13 L-tryptophan + 26 L-tyrosine + 39 L-leucine + 29 L-lysine + 42 L-phenylalanine + 51 L-valine  (cytoplasm)

7127. YHR092C M8 GLNG Golgi N linked glycosylation I sec Och1p complex (YHR092C_GLNG_Golgi_N_linked_glycosylation_I_sec_Och1p_complex)
   GDP-alpha-D-mannose + YHR092C_M8 → GDP + YHR092C_M8_GNG_G1  (Golgi)

7128. YHR092C M8 GLNG Golgi N linked glycosylation II sec MPOLI complex (YHR092C_GLNG_Golgi_N_linked_glycosylation_II_sec_MPOLI_complex)
   9 GDP-alpha-D-mannose + YHR092C_M8_GNG_G1 → 9 GDP + YHR092C_M8_GNG_G2  (Golgi)

7129. YHR092C M8 GLNG Golgi N linked glycosylation III sec MPoLII complex (YHR092C_GLNG_Golgi_N_linked_glycosylation_III_sec_MPoLII_complex)
   30 GDP-alpha-D-mannose + YHR092C_M8_GNG_G2 → 30 GDP + YHR092C_M8_GNG_G3  (Golgi)

7130. YHR092C M8 GLNG Golgi N linked glycosylation II sec Mnn1p Mnn2p Mnn5p complex (YHR092C_GLNG_Golgi_N_linked_glycosylation_II_sec_Mnn1p_Mnn2p_Mnn5p_complex)
   GDP-alpha-D-mannose + YHR092C_M8_GNG_G3 → GDP + YHR092C_M8_GNG_G4  (Golgi)

7131. YHR092C_M8_GNG_G4 Mature (YHR092C_Mature)
   YHR092C_M8_GNG_G4 → YHR092C_M8_GNG_G4_mature  (Golgi)

7132. YHR094C_degradation_misfolding_c
   YHR094C_misfolding → YHR094C_subunit  (cytoplasm)

7133. r_YHR094C_subunit_degradation
   741 H2O + 741 ATP + YHR094C_subunit → 741 H+ + 741 phosphate + 22 L-glutamate + 25 L-methionine + 37 L-alanine + 17 L-glutamine + 741 ADP + 18 L-aspartate + 54 L-glycine + 21 L-arginine + 22 L-asparagine + 48 L-serine + 18 L-cysteine + 6 L-histidine + 42 L-isoleucine + 24 L-proline + 29 L-threonine + 12 L-tryptophan + 29 L-tyrosine + 35 L-leucine + 20 L-lysine + 42 L-phenylalanine + 50 L-valine  (cytoplasm)

7134. YHR094C M8 GLNG Golgi N linked glycosylation I sec Och1p complex (YHR094C_GLNG_Golgi_N_linked_glycosylation_I_sec_Och1p_complex)
   GDP-alpha-D-mannose + YHR094C_M8 → GDP + YHR094C_M8_GNG_G1  (Golgi)

7135. YHR094C M8 GLNG Golgi N linked glycosylation II sec MPOLI complex (YHR094C_GLNG_Golgi_N_linked_glycosylation_II_sec_MPOLI_complex)
   9 GDP-alpha-D-mannose + YHR094C_M8_GNG_G1 → 9 GDP + YHR094C_M8_GNG_G2  (Golgi)

7136. YHR094C M8 GLNG Golgi N linked glycosylation III sec MPoLII complex (YHR094C_GLNG_Golgi_N_linked_glycosylation_III_sec_MPoLII_complex)
   30 GDP-alpha-D-mannose + YHR094C_M8_GNG_G2 → 30 GDP + YHR094C_M8_GNG_G3  (Golgi)

7137. YHR094C M8 GLNG Golgi N linked glycosylation II sec Mnn1p Mnn2p Mnn5p complex (YHR094C_GLNG_Golgi_N_linked_glycosylation_II_sec_Mnn1p_Mnn2p_Mnn5p_complex)
   GDP-alpha-D-mannose + YHR094C_M8_GNG_G3 → GDP + YHR094C_M8_GNG_G4  (Golgi)

7138. YHR094C_M8_GNG_G4 Mature (YHR094C_Mature)
   YHR094C_M8_GNG_G4 → YHR094C_M8_GNG_G4_mature  (Golgi)

7139. YHR096C_degradation_misfolding_c
   YHR096C_misfolding → YHR096C_subunit  (cytoplasm)

7140. r_YHR096C_subunit_degradation
   769 H2O + 769 ATP + YHR096C_subunit → 769 H+ + 769 phosphate + 31 L-glutamate + 22 L-methionine + 32 L-alanine + 18 L-glutamine + 769 ADP + 18 L-aspartate + 53 L-glycine + 26 L-arginine + 24 L-asparagine + 49 L-serine + 15 L-cysteine + 2 L-histidine + 39 L-isoleucine + 23 L-proline + 41 L-threonine + 12 L-tryptophan + 30 L-tyrosine + 45 L-leucine + 25 L-lysine + 41 L-phenylalanine + 47 L-valine  (cytoplasm)

7141. YHR096C M8 GLNG Golgi N linked glycosylation I sec Och1p complex (YHR096C_GLNG_Golgi_N_linked_glycosylation_I_sec_Och1p_complex)
   2 GDP-alpha-D-mannose + YHR096C_M8 → 2 GDP + YHR096C_M8_GNG_G1  (Golgi)

7142. YHR096C M8 GLNG Golgi N linked glycosylation II sec MPOLI complex (YHR096C_GLNG_Golgi_N_linked_glycosylation_II_sec_MPOLI_complex)
   18 GDP-alpha-D-mannose + YHR096C_M8_GNG_G1 → 18 GDP + YHR096C_M8_GNG_G2  (Golgi)

7143. YHR096C M8 GLNG Golgi N linked glycosylation III sec MPoLII complex (YHR096C_GLNG_Golgi_N_linked_glycosylation_III_sec_MPoLII_complex)
   60 GDP-alpha-D-mannose + YHR096C_M8_GNG_G2 → 60 GDP + YHR096C_M8_GNG_G3  (Golgi)

7144. YHR096C M8 GLNG Golgi N linked glycosylation II sec Mnn1p Mnn2p Mnn5p complex (YHR096C_GLNG_Golgi_N_linked_glycosylation_II_sec_Mnn1p_Mnn2p_Mnn5p_complex)
   2 GDP-alpha-D-mannose + YHR096C_M8_GNG_G3 → 2 GDP + YHR096C_M8_GNG_G4  (Golgi)

7145. YHR096C_M8_GNG_G4 Mature (YHR096C_Mature)
   YHR096C_M8_GNG_G4 → YHR096C_M8_GNG_G4_mature  (Golgi)

7146. YHR100C folding into m (YHR100C_folding_m)
   YHR100C_peptide → YHR100C_folding  (mitochondrion)

7147. YHR100C Misfolding (YHR100C_misfold_m)
   YHR100C_folding → YHR100C_misfolding  (mitochondrion)

7148. YHR100C Misfolding (YHR100C_degradation_misfolding_m)
   YHR100C_misfolding → YHR100C_subunit  (mitochondrion)

7149. YHR106W_DSB_PDI_BIP_NEFS_complex Formation of folding complex with Kar2ATP and disulfide bond formation (YHR106W_DSB_sec_BIP_NEFS_complex)
   8.575 H2O + 8.575 ATP + YHR106W → 8.575 H+ + 8.575 phosphate + 8.575 ADP + YHR106W_Kar2ATPcplx  (endoplasmic reticulum)

7150. YHR106W DSB ERAD sec Dsk2p Rad23p Uba1p complex (YHR106W_ERAD7C_sec_Dsk2p_Rad23p_Uba1p_complex)
   YHR106W_DSB_misf_G6 → YHR106W_misfolding  (cytoplasm)

7151. YHR106W_degradation_misfolding_c
   YHR106W_misfolding → YHR106W_subunit  (cytoplasm)

7152. r_YHR106W_subunit_degradation
   444 H2O + 444 ATP + YHR106W_subunit → 444 H+ + 444 phosphate + 24 L-glutamate + 11 L-methionine + 35 L-alanine + 9 L-glutamine + 444 ADP + 14 L-aspartate + 28 L-glycine + 16 L-arginine + 14 L-asparagine + 26 L-serine + 4 L-cysteine + 7 L-histidine + 26 L-isoleucine + 14 L-proline + 24 L-threonine + 2 L-tryptophan + 9 L-tyrosine + 23 L-leucine + 20 L-lysine + 14 L-phenylalanine + 23 L-valine  (cytoplasm)

7153. YHR106W_DSB Mature (YHR106W_Mature)
   YHR106W_DSB → YHR106W_DSB_mature  (Golgi)

7154. YHR119W folding into n (YHR119W_folding_n)
   YHR119W_peptide → YHR119W_folding  (nucleus)

7155. YHR119W Misfolding (YHR119W_misfold_n)
   YHR119W_folding → YHR119W_misfolding  (nucleus)

7156. YHR119W Misfolding (YHR119W_degradation_misfolding_n)
   YHR119W_misfolding → YHR119W_subunit  (nucleus)

7157. YHR123W ERAD misfold sec Kar2p complex (YHR123W_misfold_ERAD_sec_Kar2p_complex)
   10 H2O + 10 ATP + YHR123W → 10 H+ + 10 phosphate + 10 ADP + YHR123W_misf  (endoplasmic reticulum)

7158. YHR123W_ERAD2B
   YHR123W_misf → YHR123W_misf_G1  (endoplasmic reticulum)

7159. YHR123W_ER no real function3 (YHR123W_ERAD3B)
   YHR123W_misf_G1 → YHR123W_misf_G2  (endoplasmic reticulum)

7160. YHR123W_ER no real function4 (YHR123W_ERAD4B)
   YHR123W_misf_G2 → YHR123W_misf_G3  (endoplasmic reticulum)

7161. YHR123W_GPImisfoldII (YHR123W_ERAD5B)
   YHR123W_misf_G3 → YHR123W_misf_G4  (endoplasmic reticulum)

7162. YHR123W_Survaliancecplx formation of misfoled protein_Yos9p_Hrd3p_Hrd1p_Usa1p_Der1p (YHR123W_ERADL_sec_Cue1p_Ubc6p_Ubc7p_Yos9p_Hrd1p_Hrd3p_Der1p_Usa1p_complex)
   YHR123W_misf_G4 → YHR123W_misf_G5  (endoplasmic reticulum)

7163. YHR123W_cycle_accumulation
   YHR123W_misf → YHR123W_misf2  (endoplasmic reticulum)

7164. YHR123W cycle accumulation sec acc kar2p complex (YHR123W_cycle_accumulation_sec_acc_Kar2p_complex)
   100 H2O + 100 ATP + YHR123W_misf2 → 100 H+ + 100 phosphate + 100 ADP + YHR123W_misfolding_acc  (endoplasmic reticulum)

7165. YHR123W ERAD sec Dsk2p Rad23p Uba1p complex (YHR123W_ERAD7C_sec_Dsk2p_Rad23p_Uba1p_complex)
   YHR123W_misf_G6 → YHR123W_misfolding  (cytoplasm)

7166. YHR123W_degradation_misfolding_c
   YHR123W_misfolding → YHR123W_subunit  (cytoplasm)

7167. r_YHR123W_subunit_degradation
   508 H2O + 508 ATP + YHR123W_subunit → 508 H+ + 508 phosphate + 12 L-glutamate + 12 L-methionine + 19 L-alanine + 11 L-glutamine + 508 ADP + 16 L-aspartate + 23 L-glycine + 9 L-arginine + 17 L-asparagine + 35 L-serine + 6 L-cysteine + 10 L-histidine + 36 L-isoleucine + 13 L-proline + 26 L-threonine + 8 L-tryptophan + 22 L-tyrosine + 44 L-leucine + 14 L-lysine + 33 L-phenylalanine + 26 L-valine  (cytoplasm)

7168. YHR123W_COPII_TransM_ERGL1B_sec_Sec12p_Sar1p_Sec23p_Sec24p_Bet1p_Bos1p_complex Pre budding complex forming for soluble proteins (YHR123W_COPII_TransM_ERGL1B_sec_Sec12p_Sar1p_Sec23p_Sec24p_Bet1p_Bos1p_complex)
   H2O + GTP + YHR123W → H+ + phosphate + GDP + YHR123W_COP_coated  (endoplasmic reticulum)

7169. YHR123W Mature (YHR123W_Mature)
   YHR123W → YHR123W_mature  (Golgi)

7170. YHR162W folding into m (YHR162W_folding_m)
   YHR162W_peptide → YHR162W_folding  (mitochondrion)

7171. YHR162W Misfolding (YHR162W_misfold_m)
   YHR162W_folding → YHR162W_misfolding  (mitochondrion)

7172. YHR162W Misfolding (YHR162W_degradation_misfolding_m)
   YHR162W_misfolding → YHR162W_subunit  (mitochondrion)

7173. YHR190W ERAD misfold sec Kar2p complex (YHR190W_misfold_ERAD_sec_Kar2p_complex)
   11 H2O + 11 ATP + YHR190W → 11 H+ + 11 phosphate + 11 ADP + YHR190W_misf  (endoplasmic reticulum)

7174. YHR190W_ERAD2B
   YHR190W_misf → YHR190W_misf_G1  (endoplasmic reticulum)

7175. YHR190W_ER no real function3 (YHR190W_ERAD3B)
   YHR190W_misf_G1 → YHR190W_misf_G2  (endoplasmic reticulum)

7176. YHR190W_ER no real function4 (YHR190W_ERAD4B)
   YHR190W_misf_G2 → YHR190W_misf_G3  (endoplasmic reticulum)

7177. YHR190W_GPImisfoldII (YHR190W_ERAD5B)
   YHR190W_misf_G3 → YHR190W_misf_G4  (endoplasmic reticulum)

7178. YHR190W sec Cue1p Ubc6p Ubc7p Hrd1p Hrd3p Der1p complex (YHR190W_ERADM_sec_Cue1p_Ubc6p_Ubc7p_Hrd1p_Hrd3p_Der1p_complex)
   YHR190W_misf_G4 → YHR190W_misf_G5  (endoplasmic reticulum)

7179. YHR190W_ERADM2_sec_Cue1p_Ubc6p_Ubc7p_Doa10p_complex
   YHR190W_misf_G4 → YHR190W_misf_G5  (endoplasmic reticulum)

7180. YHR190W_cycle_accumulation
   YHR190W_misf → YHR190W_misf2  (endoplasmic reticulum)

7181. YHR190W cycle accumulation sec acc kar2p complex (YHR190W_cycle_accumulation_sec_acc_Kar2p_complex)
   110 H2O + 110 ATP + YHR190W_misf2 → 110 H+ + 110 phosphate + 110 ADP + YHR190W_misfolding_acc  (endoplasmic reticulum)

7182. YHR190W ERAD sec Dsk2p Rad23p Uba1p complex (YHR190W_ERAD7C_sec_Dsk2p_Rad23p_Uba1p_complex)
   YHR190W_misf_G6 → YHR190W_misfolding  (cytoplasm)

7183. YHR190W_degradation_misfolding_c
   YHR190W_misfolding → YHR190W_subunit  (cytoplasm)

7184. r_YHR190W_subunit_degradation
   577 H2O + 577 ATP + YHR190W_subunit → 577 H+ + 577 phosphate + 33 L-glutamate + 12 L-methionine + 21 L-alanine + 18 L-glutamine + 577 ADP + 27 L-aspartate + 16 L-glycine + 18 L-arginine + 22 L-asparagine + 21 L-serine + 8 L-cysteine + 14 L-histidine + 32 L-isoleucine + 16 L-proline + 20 L-threonine + 3 L-tryptophan + 23 L-tyrosine + 64 L-leucine + 29 L-lysine + 22 L-phenylalanine + 26 L-valine  (cytoplasm)

7185. YHR190W_COPII_TransM_ERGL1B_sec_Sec12p_Sar1p_Sec23p_Sec24p_Bet1p_Bos1p_complex Pre budding complex forming for soluble proteins (YHR190W_COPII_TransM_ERGL1B_sec_Sec12p_Sar1p_Sec23p_Sec24p_Bet1p_Bos1p_complex)
   H2O + GTP + YHR190W → H+ + phosphate + GDP + YHR190W_COP_coated  (endoplasmic reticulum)

7186. YHR190W Mature (YHR190W_Mature)
   YHR190W → YHR190W_mature  (Golgi)

7187. YHR208W folding into m (YHR208W_folding_m)
   YHR208W_peptide → YHR208W_folding  (mitochondrion)

7188. YHR208W Misfolding (YHR208W_misfold_m)
   YHR208W_folding → YHR208W_misfolding  (mitochondrion)

7189. YHR208W Misfolding (YHR208W_degradation_misfolding_m)
   YHR208W_misfolding → YHR208W_subunit  (mitochondrion)

7190. YHR215W_degradation_misfolding_c
   YHR215W_misfolding → YHR215W_subunit  (cytoplasm)

7191. r_YHR215W_subunit_degradation
   585 H2O + 585 ATP + YHR215W_subunit → 585 H+ + 585 phosphate + 24 L-glutamate + 8 L-methionine + 25 L-alanine + 16 L-glutamine + 585 ADP + 33 L-aspartate + 30 L-glycine + 15 L-arginine + 32 L-asparagine + 36 L-serine + 9 L-cysteine + 9 L-histidine + 22 L-isoleucine + 13 L-proline + 37 L-threonine + 7 L-tryptophan + 27 L-tyrosine + 32 L-leucine + 24 L-lysine + 26 L-phenylalanine + 26 L-valine  (cytoplasm)

7192. YHR215W M8 GLNG Golgi N linked glycosylation I sec Och1p complex (YHR215W_GLNG_Golgi_N_linked_glycosylation_I_sec_Och1p_complex)
   10 GDP-alpha-D-mannose + YHR215W_M8 → 10 GDP + YHR215W_M8_GNG_G1  (Golgi)

7193. YHR215W M8 GLNG Golgi N linked glycosylation II sec MPOLI complex (YHR215W_GLNG_Golgi_N_linked_glycosylation_II_sec_MPOLI_complex)
   90 GDP-alpha-D-mannose + YHR215W_M8_GNG_G1 → 90 GDP + YHR215W_M8_GNG_G2  (Golgi)

7194. YHR215W M8 GLNG Golgi N linked glycosylation III sec MPoLII complex (YHR215W_GLNG_Golgi_N_linked_glycosylation_III_sec_MPoLII_complex)
   300 GDP-alpha-D-mannose + YHR215W_M8_GNG_G2 → 300 GDP + YHR215W_M8_GNG_G3  (Golgi)

7195. YHR215W M8 GLNG Golgi N linked glycosylation II sec Mnn1p Mnn2p Mnn5p complex (YHR215W_GLNG_Golgi_N_linked_glycosylation_II_sec_Mnn1p_Mnn2p_Mnn5p_complex)
   10 GDP-alpha-D-mannose + YHR215W_M8_GNG_G3 → 10 GDP + YHR215W_M8_GNG_G4  (Golgi)

7196. YHR215W_M8_GNG_G4 Mature (YHR215W_Mature)
   YHR215W_M8_GNG_G4 → YHR215W_M8_GNG_G4_mature  (Golgi)

7197. YIL006W folding into m (YIL006W_folding_m)
   YIL006W_peptide → YIL006W_folding  (mitochondrion)

7198. YIL006W Misfolding (YIL006W_misfold_m)
   YIL006W_folding → YIL006W_misfolding  (mitochondrion)

7199. YIL006W Misfolding (YIL006W_degradation_misfolding_m)
   YIL006W_misfolding → YIL006W_subunit  (mitochondrion)

7200. YIL009W ERAD misfold sec Kar2p complex (YIL009W_misfold_ERAD_sec_Kar2p_complex)
   17 H2O + 17 ATP + YIL009W → 17 H+ + 17 phosphate + 17 ADP + YIL009W_misf  (endoplasmic reticulum)

7201. YIL009W_ERAD2B
   YIL009W_misf → YIL009W_misf_G1  (endoplasmic reticulum)

7202. YIL009W_ER no real function3 (YIL009W_ERAD3B)
   YIL009W_misf_G1 → YIL009W_misf_G2  (endoplasmic reticulum)

7203. YIL009W_ER no real function4 (YIL009W_ERAD4B)
   YIL009W_misf_G2 → YIL009W_misf_G3  (endoplasmic reticulum)

7204. YIL009W_GPImisfoldII (YIL009W_ERAD5B)
   YIL009W_misf_G3 → YIL009W_misf_G4  (endoplasmic reticulum)

7205. YIL009W_Survaliancecplx formation of misfoled protein_Yos9p_Hrd3p_Hrd1p_Usa1p_Der1p (YIL009W_ERADL_sec_Cue1p_Ubc6p_Ubc7p_Yos9p_Hrd1p_Hrd3p_Der1p_Usa1p_complex)
   YIL009W_misf_G4 → YIL009W_misf_G5  (endoplasmic reticulum)

7206. YIL009W_cycle_accumulation
   YIL009W_misf → YIL009W_misf2  (endoplasmic reticulum)

7207. YIL009W cycle accumulation sec acc kar2p complex (YIL009W_cycle_accumulation_sec_acc_Kar2p_complex)
   170 H2O + 170 ATP + YIL009W_misf2 → 170 H+ + 170 phosphate + 170 ADP + YIL009W_misfolding_acc  (endoplasmic reticulum)

7208. YIL009W ERAD sec Dsk2p Rad23p Uba1p complex (YIL009W_ERAD7C_sec_Dsk2p_Rad23p_Uba1p_complex)
   YIL009W_misf_G6 → YIL009W_misfolding  (cytoplasm)

7209. YIL009W_degradation_misfolding_c
   YIL009W_misfolding → YIL009W_subunit  (cytoplasm)

7210. r_YIL009W_subunit_degradation
   902 H2O + 902 ATP + YIL009W_subunit → 902 H+ + 902 phosphate + 49 L-glutamate + 19 L-methionine + 45 L-alanine + 13 L-glutamine + 902 ADP + 29 L-aspartate + 51 L-glycine + 28 L-arginine + 29 L-asparagine + 44 L-serine + 10 L-cysteine + 16 L-histidine + 56 L-isoleucine + 28 L-proline + 34 L-threonine + 11 L-tryptophan + 27 L-tyrosine + 52 L-leucine + 67 L-lysine + 28 L-phenylalanine + 59 L-valine  (cytoplasm)

7211. YIL009W_s_COPII_normal_ERGL1A_sec_Sec12p_Sar1p_Sec23p_Sec24p_Erv29p_Bet1p_Bos1p_complex Pre budding complex forming for soluble proteins (YIL009W_COPII_normal_ERGL1A_sec_Sec12p_Sar1p_Sec23p_Sec24p_Erv29p_Bet1p_Bos1p_complex)
   H2O + GTP + YIL009W → H+ + phosphate + GDP + YIL009W_COP_coated  (endoplasmic reticulum)

7212. YIL009W Mature (YIL009W_Mature)
   YIL009W → YIL009W_mature  (Golgi)

7213. YIL010W_DSB_PDI_BIP_NEFS_complex Formation of folding complex with Kar2ATP and disulfide bond formation (YIL010W_DSB_sec_BIP_NEFS_complex)
   5.4 H2O + 5.4 ATP + YIL010W → 5.4 H+ + 5.4 phosphate + 5.4 ADP + YIL010W_Kar2ATPcplx  (endoplasmic reticulum)

7214. YIL010W DSB ERAD sec Dsk2p Rad23p Uba1p complex (YIL010W_ERAD7C_sec_Dsk2p_Rad23p_Uba1p_complex)
   YIL010W_DSB_misf_G6 → YIL010W_misfolding  (cytoplasm)

7215. YIL010W_degradation_misfolding_c
   YIL010W_misfolding → YIL010W_subunit  (cytoplasm)

7216. r_YIL010W_subunit_degradation
   279 H2O + 279 ATP + YIL010W_subunit → 279 H+ + 279 phosphate + 19 L-glutamate + 3 L-methionine + 14 L-alanine + 7 L-glutamine + 279 ADP + 10 L-aspartate + 10 L-glycine + 12 L-arginine + 11 L-asparagine + 20 L-serine + 2 L-cysteine + 3 L-histidine + 12 L-isoleucine + 12 L-proline + 8 L-threonine + 4 L-tyrosine + 18 L-leucine + 25 L-lysine + 10 L-phenylalanine + 16 L-valine  (cytoplasm)

7217. YIL010W_DSB Mature (YIL010W_Mature)
   YIL010W_DSB → YIL010W_DSB_mature  (Golgi)

7218. YIL013C_degradation_misfolding_c
   YIL013C_misfolding → YIL013C_subunit  (cytoplasm)

7219. r_YIL013C_subunit_degradation
   1834 H2O + 1834 ATP + YIL013C_subunit → 1834 H+ + 1834 phosphate + 69 L-glutamate + 33 L-methionine + 80 L-alanine + 51 L-glutamine + 1834 ADP + 67 L-aspartate + 69 L-glycine + 50 L-arginine + 71 L-asparagine + 124 L-serine + 33 L-cysteine + 35 L-histidine + 98 L-isoleucine + 52 L-proline + 86 L-threonine + 20 L-tryptophan + 65 L-tyrosine + 143 L-leucine + 76 L-lysine + 98 L-phenylalanine + 92 L-valine  (cytoplasm)

7220. YIL013C M8 GLNG Golgi N linked glycosylation I sec Och1p complex (YIL013C_GLNG_Golgi_N_linked_glycosylation_I_sec_Och1p_complex)
   4 GDP-alpha-D-mannose + YIL013C_M8 → 4 GDP + YIL013C_M8_GNG_G1  (Golgi)

7221. YIL013C M8 GLNG Golgi N linked glycosylation II sec MPOLI complex (YIL013C_GLNG_Golgi_N_linked_glycosylation_II_sec_MPOLI_complex)
   36 GDP-alpha-D-mannose + YIL013C_M8_GNG_G1 → 36 GDP + YIL013C_M8_GNG_G2  (Golgi)

7222. YIL013C M8 GLNG Golgi N linked glycosylation III sec MPoLII complex (YIL013C_GLNG_Golgi_N_linked_glycosylation_III_sec_MPoLII_complex)
   120 GDP-alpha-D-mannose + YIL013C_M8_GNG_G2 → 120 GDP + YIL013C_M8_GNG_G3  (Golgi)

7223. YIL013C M8 GLNG Golgi N linked glycosylation II sec Mnn1p Mnn2p Mnn5p complex (YIL013C_GLNG_Golgi_N_linked_glycosylation_II_sec_Mnn1p_Mnn2p_Mnn5p_complex)
   4 GDP-alpha-D-mannose + YIL013C_M8_GNG_G3 → 4 GDP + YIL013C_M8_GNG_G4  (Golgi)

7224. YIL013C_M8_GNG_G4 Mature (YIL013C_Mature)
   YIL013C_M8_GNG_G4 → YIL013C_M8_GNG_G4_mature  (Golgi)

7225. YIL023C_degradation_misfolding_c
   YIL023C_misfolding → YIL023C_subunit  (cytoplasm)

7226. r_YIL023C_subunit_degradation
   422 H2O + 422 ATP + YIL023C_subunit → 422 H+ + 422 phosphate + 11 L-glutamate + 10 L-methionine + 27 L-alanine + 11 L-glutamine + 422 ADP + 11 L-aspartate + 24 L-glycine + 7 L-arginine + 12 L-asparagine + 35 L-serine + 3 L-cysteine + 18 L-histidine + 27 L-isoleucine + 10 L-proline + 21 L-threonine + 2 L-tryptophan + 5 L-tyrosine + 38 L-leucine + 10 L-lysine + 22 L-phenylalanine + 22 L-valine  (cytoplasm)

7227. YIL023C M8 GLNG Golgi N linked glycosylation I sec Och1p complex (YIL023C_GLNG_Golgi_N_linked_glycosylation_I_sec_Och1p_complex)
   3 GDP-alpha-D-mannose + YIL023C_M8 → 3 GDP + YIL023C_M8_GNG_G1  (Golgi)

7228. YIL023C M8 GLNG Golgi N linked glycosylation II sec MPOLI complex (YIL023C_GLNG_Golgi_N_linked_glycosylation_II_sec_MPOLI_complex)
   27 GDP-alpha-D-mannose + YIL023C_M8_GNG_G1 → 27 GDP + YIL023C_M8_GNG_G2  (Golgi)

7229. YIL023C M8 GLNG Golgi N linked glycosylation III sec MPoLII complex (YIL023C_GLNG_Golgi_N_linked_glycosylation_III_sec_MPoLII_complex)
   90 GDP-alpha-D-mannose + YIL023C_M8_GNG_G2 → 90 GDP + YIL023C_M8_GNG_G3  (Golgi)

7230. YIL023C M8 GLNG Golgi N linked glycosylation II sec Mnn1p Mnn2p Mnn5p complex (YIL023C_GLNG_Golgi_N_linked_glycosylation_II_sec_Mnn1p_Mnn2p_Mnn5p_complex)
   3 GDP-alpha-D-mannose + YIL023C_M8_GNG_G3 → 3 GDP + YIL023C_M8_GNG_G4  (Golgi)

7231. YIL023C_M8_GNG_G4 Mature (YIL023C_Mature)
   YIL023C_M8_GNG_G4 → YIL023C_M8_GNG_G4_mature  (Golgi)

7232. YIL043C ERAD misfold sec Kar2p complex (YIL043C_misfold_ERAD_sec_Kar2p_complex)
   7 H2O + 7 ATP + YIL043C → 7 H+ + 7 phosphate + 7 ADP + YIL043C_misf  (endoplasmic reticulum)

7233. YIL043C_ERAD2B
   YIL043C_misf → YIL043C_misf_G1  (endoplasmic reticulum)

7234. YIL043C_ER no real function3 (YIL043C_ERAD3B)
   YIL043C_misf_G1 → YIL043C_misf_G2  (endoplasmic reticulum)

7235. YIL043C_ER no real function4 (YIL043C_ERAD4B)
   YIL043C_misf_G2 → YIL043C_misf_G3  (endoplasmic reticulum)

7236. YIL043C_GPImisfoldII (YIL043C_ERAD5B)
   YIL043C_misf_G3 → YIL043C_misf_G4  (endoplasmic reticulum)

7237. YIL043C sec Cue1p Ubc6p Ubc7p Hrd1p Hrd3p Der1p complex (YIL043C_ERADM_sec_Cue1p_Ubc6p_Ubc7p_Hrd1p_Hrd3p_Der1p_complex)
   YIL043C_misf_G4 → YIL043C_misf_G5  (endoplasmic reticulum)

7238. YIL043C_ERADM2_sec_Cue1p_Ubc6p_Ubc7p_Doa10p_complex
   YIL043C_misf_G4 → YIL043C_misf_G5  (endoplasmic reticulum)

7239. YIL043C_cycle_accumulation
   YIL043C_misf → YIL043C_misf2  (endoplasmic reticulum)

7240. YIL043C cycle accumulation sec acc kar2p complex (YIL043C_cycle_accumulation_sec_acc_Kar2p_complex)
   70 H2O + 70 ATP + YIL043C_misf2 → 70 H+ + 70 phosphate + 70 ADP + YIL043C_misfolding_acc  (endoplasmic reticulum)

7241. YIL043C ERAD sec Dsk2p Rad23p Uba1p complex (YIL043C_ERAD7C_sec_Dsk2p_Rad23p_Uba1p_complex)
   YIL043C_misf_G6 → YIL043C_misfolding  (cytoplasm)

7242. YIL043C_degradation_misfolding_c
   YIL043C_misfolding → YIL043C_subunit  (cytoplasm)

7243. r_YIL043C_subunit_degradation
   341 H2O + 341 ATP + YIL043C_subunit → 341 H+ + 341 phosphate + 11 L-glutamate + 11 L-methionine + 12 L-alanine + 7 L-glutamine + 341 ADP + 18 L-aspartate + 22 L-glycine + 10 L-arginine + 10 L-asparagine + 15 L-serine + 2 L-cysteine + 8 L-histidine + 22 L-isoleucine + 17 L-proline + 16 L-threonine + L-tryptophan + 9 L-tyrosine + 21 L-leucine + 23 L-lysine + 10 L-phenylalanine + 19 L-valine  (cytoplasm)

7244. YIL043C_COPII_TransM_ERGL1B_sec_Sec12p_Sar1p_Sec23p_Sec24p_Bet1p_Bos1p_complex Pre budding complex forming for soluble proteins (YIL043C_COPII_TransM_ERGL1B_sec_Sec12p_Sar1p_Sec23p_Sec24p_Bet1p_Bos1p_complex)
   H2O + GTP + YIL043C → H+ + phosphate + GDP + YIL043C_COP_coated  (endoplasmic reticulum)

7245. YIL043C Mature (YIL043C_Mature)
   YIL043C → YIL043C_mature  (Golgi)

7246. YIL048W ERAD misfold sec Kar2p complex (YIL048W_misfold_ERAD_sec_Kar2p_complex)
   29 H2O + 29 ATP + YIL048W → 29 H+ + 29 phosphate + 29 ADP + YIL048W_misf  (endoplasmic reticulum)

7247. YIL048W_ERAD2B
   YIL048W_misf → YIL048W_misf_G1  (endoplasmic reticulum)

7248. YIL048W_ER no real function3 (YIL048W_ERAD3B)
   YIL048W_misf_G1 → YIL048W_misf_G2  (endoplasmic reticulum)

7249. YIL048W_ER no real function4 (YIL048W_ERAD4B)
   YIL048W_misf_G2 → YIL048W_misf_G3  (endoplasmic reticulum)

7250. YIL048W_GPImisfoldII (YIL048W_ERAD5B)
   YIL048W_misf_G3 → YIL048W_misf_G4  (endoplasmic reticulum)